One subsystem of GCA_000018045.1 (dienerlab/2026_strain_course), a genome-scale metabolic model of an organism or community that the file does not name: 13 reactions and 17 genes.

1. (S)-malate:NAD+ oxidoreductase, EC 1.1.1.37
   NAD + L-Malate <=> H+ + NADH + Oxaloacetate  (cytosol)
   Genes: CP000822_1_3853

2. (S)-malate hydro-lyase (fumarate-forming), EC 4.2.1.2
   L-Malate <=> H2O + Fumarate  (cytosol)
   Genes: CP000822_1_1350 or CP000822_1_1351 or CP000822_1_2003 or CP000822_1_3078 or CP000822_1_3122 or CP000822_1_3574

3. fumarate reductase, EC 1.3.5.1
   Fumarate + Menaquinol 8 => Succinate + Menaquinone 8  (cytosol)
   Genes: (CP000822_1_172 or CP000822_1_2011 or CP000822_1_3061 or CP000822_1_3062) and CP000822_1_3063 and CP000822_1_3064

4. Succinate:CoA ligase (ADP-forming), EC 6.2.1.5
   ATP + CoA + Succinate <=> Phosphate + ADP + Succinyl-CoA  (cytosol)
   Genes: (CP000822_1_2006 or CP000822_1_3207) and (CP000822_1_2007 or CP000822_1_3208)

5. fumarate reductase complex (i.e. FRD, involved in anaerobic respiration, repressed in aerobic respiration), EC 1.3.5.1
   Succinate + Ubiquinone-8 => Fumarate + Ubiquinol-8  (cytosol)
   Genes: (CP000822_1_172 or CP000822_1_2011 or CP000822_1_3061 or CP000822_1_3062) and CP000822_1_3063 and CP000822_1_3064

6. fumarate reductase, EC 1.3.5.1
   Fumarate + 2-Demethylmenaquinol 8 => Succinate + 2-Demethylmenaquinone 8  (cytosol)
   Genes: (CP000822_1_172 or CP000822_1_2011 or CP000822_1_3061 or CP000822_1_3062) and CP000822_1_3063 and CP000822_1_3064

7. Succinic dehydrogenase, EC 1.3.5.1
   Succinate + Ubiquinone-6 => Fumarate + Ubiquinol-6  (cytosol)
   Genes: (CP000822_1_172 or CP000822_1_2011 or CP000822_1_3061 or CP000822_1_3062) and CP000822_1_3063 and CP000822_1_3064

8. fumarate reductase, EC 1.3.5.1
   Fumarate + Menaquinol6 => Succinate + Menaquinone6  (cytosol)
   Genes: (CP000822_1_172 or CP000822_1_2011 or CP000822_1_3061 or CP000822_1_3062) and CP000822_1_3063 and CP000822_1_3064

9. succinate dehydrogenase (menaquinol 7:0 proton), EC 1.3.5.1
   Fumarate [cytosol] + mql7 [extracellular space] <=> Succinate [cytosol] + Menaquinone 7 [extracellular space]
   Genes: (CP000822_1_172 or CP000822_1_2011 or CP000822_1_3061 or CP000822_1_3062) and CP000822_1_3063 and CP000822_1_3064

10. succinate dehydrogenase (methylmenaquinol 7: 0proton), EC 1.3.5.1
   Fumarate [cytosol] + methymenaquinol 7 [extracellular space] => Succinate [cytosol] + methylmenaquinone 7 [extracellular space]
   Genes: (CP000822_1_172 or CP000822_1_2011 or CP000822_1_3061 or CP000822_1_3062) and CP000822_1_3063 and CP000822_1_3064

11. Itaconate:CoA ligase (ADP-forming), EC 6.2.1.5
   H+ + ATP + CoA + Itaconate <=> Phosphate + ADP + Itaconyl-CoA  (cytosol)
   Genes: (CP000822_1_2006 or CP000822_1_3207) and (CP000822_1_2007 or CP000822_1_3208)

12. 3-(3,5-Diiodo-4-hydroxyphenyl)lactate:NAD+ oxidoreductase, EC 1.1.1.37
   NAD + 3-(3,5-Diiodo-4-hydroxyphenyl)lactate <=> H+ + NADH + 3,5-Diiodo-4-hydroxyphenylpyruvate  (cytosol)
   Genes: CP000822_1_3853

13. pyruvate ferredoxin oxidoreductase, EC 1.2.7.1
   H+ + CO2 + Acetyl-CoA + 2 Reducedferredoxin <=> Pyruvate + CoA + 2 Oxidizedferredoxin  (cytosol)

Subsystem: incomplete reductive TCA cycle